# Biosynthesis of cofactors - Legionella lytica
KEGG pathway lly01240
Organism: Legionella lytica (Prokaryotes > Bacteria > other Gammaproteobacteria > Legionella)
Genes are placed on KEGG's reference pathway by orthology. The organism may not use every step.
Class: Pathway map

Heme biosynthesis, plants and bacteria, glutamate => heme (module M00121, complete in this genome)
1. L-Glutamate => L-Glutamyl-tRNA(Glu). tRNA(Glu) + L-Glutamate + ATP <=> L-Glutamyl-tRNA(Glu) + Diphosphate + AMP (R05578, EC 6.1.1.17). Catalysed by glutamyl-tRNA synthetase: gltX (J2N86_10530).
2. L-Glutamyl-tRNA(Glu) => (S)-4-Amino-5-oxopentanoate. L-Glutamyl-tRNA(Glu) + NADPH + H+ <=> (S)-4-Amino-5-oxopentanoate + tRNA(Glu) + NADP+ (R04109, EC 1.2.1.70). Catalysed by glutamyl-tRNA reductase: J2N86_04390.
3. (S)-4-Amino-5-oxopentanoate => 5-Aminolevulinate. 5-Aminolevulinate <=> (S)-4-Amino-5-oxopentanoate (R02272, EC 5.4.3.8). Catalysed by glutamate-1-semialdehyde 2,1-aminomutase: hemL (J2N86_07975).
4. 5-Aminolevulinate => Porphobilinogen. 2 5-Aminolevulinate <=> Porphobilinogen + 2 H2O (R00036, EC 4.2.1.24). Catalysed by porphobilinogen synthase: hemB (J2N86_06810).
5. Porphobilinogen => Hydroxymethylbilane. 4 Porphobilinogen + H2O <=> Hydroxymethylbilane + 4 Ammonia (R00084, EC 2.5.1.61). Catalysed by hydroxymethylbilane synthase: hemC (J2N86_02820).
6. Hydroxymethylbilane => Uroporphyrinogen III. Hydroxymethylbilane <=> Uroporphyrinogen III + H2O (R03165, EC 4.2.1.75). Catalysed by uroporphyrinogen-III synthase: J2N86_02815.
7. Uroporphyrinogen III => Coproporphyrinogen III. Uroporphyrinogen III <=> Coproporphyrinogen III + 4 CO2 (R03197, EC 4.1.1.37). Catalysed by uroporphyrinogen decarboxylase: J2N86_11820.
8. Coproporphyrinogen III => Protoporphyrinogen IX. Coproporphyrinogen III + Oxygen <=> Protoporphyrinogen IX + 2 CO2 + 2 H2O (R03220, EC 1.3.3.3). Catalysed by coproporphyrinogen III oxidase: hemF (J2N86_09980). Alternatively: Coproporphyrinogen III + 2 S-Adenosyl-L-methionine <=> Protoporphyrinogen IX + 2 CO2 + 2 L-Methionine + 2 5'-Deoxyadenosine (R06895, EC 1.3.98.3). Catalysed by oxygen-independent coproporphyrinogen III oxidase: hemN (J2N86_15350).
9. Protoporphyrinogen IX => Protoporphyrin. Protoporphyrinogen IX + 3 Acceptor <=> Protoporphyrin + 3 Reduced acceptor (R12605, EC 1.3.99.-). Catalysed by protoporphyrinogen IX oxidase: hemJ (J2N86_07965).
10. Protoporphyrin => Heme. Protoporphyrin + Fe2+ <=> Heme + 2 H+ (R00310, EC 4.98.1.1). Catalysed by protoporphyrin/coproporphyrin ferrochelatase: hemH (J2N86_01985), hemH (J2N86_06055).

Pimeloyl-ACP biosynthesis, BioC-BioH pathway, malonyl-ACP => pimeloyl-ACP (module M00572, complete in this genome)
1. Malonyl-[acyl-carrier protein] => Malonyl-[acp] methyl ester. S-Adenosyl-L-methionine + Malonyl-[acyl-carrier protein] <=> S-Adenosyl-L-homocysteine + Malonyl-[acp] methyl ester (R09543, EC 2.1.1.197). Catalysed by malonyl-CoA O-methyltransferase: bioC (J2N86_04410).
2. Malonyl-[acp] methyl ester => 3-Ketoglutaryl-[acp] methyl ester. Malonyl-[acp] methyl ester + Malonyl-[acyl-carrier protein] <=> 3-Ketoglutaryl-[acp] methyl ester + CO2 + Acyl-carrier protein (R10115, EC 2.3.1.179, 2.3.1.41). Catalysed by 3-oxoacyl-[acyl-carrier-protein] synthase I: J2N86_01600, J2N86_01605; 3-oxoacyl-[acyl-carrier-protein] synthase II: fabF (J2N86_09320), J2N86_12975.
3. 3-Ketoglutaryl-[acp] methyl ester => 3-Hydroxyglutaryl-[acp] methyl ester. 3-Ketoglutaryl-[acp] methyl ester + NADPH + H+ <=> 3-Hydroxyglutaryl-[acp] methyl ester + NADP+ (R10116, EC 1.1.1.100). Catalysed by 3-oxoacyl-[acyl-carrier protein] reductase: fabG (J2N86_09330).
4. 3-Hydroxyglutaryl-[acp] methyl ester => Enoylglutaryl-[acp] methyl ester. 3-Hydroxyglutaryl-[acp] methyl ester <=> Enoylglutaryl-[acp] methyl ester + H2O (R10117, EC 4.2.1.59). Catalysed by 3-hydroxyacyl-[acyl-carrier-protein] dehydratase: fabZ (J2N86_02555).
5. Enoylglutaryl-[acp] methyl ester => Glutaryl-[acp] methyl ester. Enoylglutaryl-[acp] methyl ester + NADPH + H+ <=> Glutaryl-[acp] methyl ester + NADP+ (R10118, EC 1.3.1.10). Catalysed by enoyl-[acyl-carrier protein] reductase I: J2N86_06570, fabI (J2N86_07665).
6. Glutaryl-[acp] methyl ester => 3-Ketopimeloyl-[acp] methyl ester. Glutaryl-[acp] methyl ester + Malonyl-[acyl-carrier protein] <=> 3-Ketopimeloyl-[acp] methyl ester + CO2 + Acyl-carrier protein (R10119, EC 2.3.1.179, 2.3.1.41). Catalysed by 3-oxoacyl-[acyl-carrier-protein] synthase I: J2N86_01600, J2N86_01605; 3-oxoacyl-[acyl-carrier-protein] synthase II: fabF, J2N86_12975.
7. 3-Ketopimeloyl-[acp] methyl ester => 3-Hydroxypimeloyl-[acp] methyl ester. 3-Ketopimeloyl-[acp] methyl ester + NADPH + H+ <=> 3-Hydroxypimeloyl-[acp] methyl ester + NADP+ (R10120, EC 1.1.1.100). Catalysed by 3-oxoacyl-[acyl-carrier protein] reductase: fabG.
8. 3-Hydroxypimeloyl-[acp] methyl ester => Enoylpimeloyl-[acp] methyl ester. 3-Hydroxypimeloyl-[acp] methyl ester <=> Enoylpimeloyl-[acp] methyl ester + H2O (R10121, EC 4.2.1.59). Catalysed by 3-hydroxyacyl-[acyl-carrier-protein] dehydratase: fabZ.
9. Enoylpimeloyl-[acp] methyl ester => Pimeloyl-[acyl-carrier protein] methyl ester. Enoylpimeloyl-[acp] methyl ester + NADPH + H+ <=> Pimeloyl-[acyl-carrier protein] methyl ester + NADP+ (R10122, EC 1.3.1.10). Catalysed by enoyl-[acyl-carrier protein] reductase I: J2N86_06570, fabI.
10. Pimeloyl-[acyl-carrier protein] methyl ester => Pimeloyl-[acyl-carrier protein]. Pimeloyl-[acyl-carrier protein] methyl ester + H2O <=> Pimeloyl-[acyl-carrier protein] + Methanol (R09725, EC 3.1.1.85). Catalysed by pimeloyl-[acyl-carrier protein] methyl ester esterase: J2N86_08180.

Pyrimidine ribonucleotide biosynthesis, UMP => UDP/UTP,CDP/CTP (module M00052, complete in this genome)
1. UMP <=> UDP. ATP + UMP <=> ADP + UDP (R00158, EC 2.7.4.22). Catalysed by uridylate kinase: pyrH (J2N86_08245).
2. UDP <=> UTP. ATP + UDP <=> ADP + UTP (R00156, EC 2.7.4.6). Catalysed by nucleoside-diphosphate kinase: ndk (J2N86_07895).
3. UTP => CTP. ATP + UTP + Ammonia <=> ADP + Orthophosphate + CTP (R00571, EC 6.3.4.2). Catalysed by CTP synthase: J2N86_06545. Alternatively: ATP + UTP + L-Glutamine + H2O <=> ADP + Orthophosphate + CTP + L-Glutamate (R00573, EC 6.3.4.2). Catalysed by CTP synthase: J2N86_06545.
4. CTP <=> CDP. ATP + CDP <=> ADP + CTP (R00570, EC 2.7.4.6). Catalysed by nucleoside-diphosphate kinase: ndk.

NAD biosynthesis, aspartate => quinolinate => NAD (module M00115, complete in this genome)
1. L-Aspartate => Iminoaspartate. L-Aspartate + Oxygen <=> Iminoaspartate + Hydrogen peroxide (R00481, EC 1.4.3.16). Catalysed by L-aspartate oxidase: nadB (J2N86_11205).
2. Iminoaspartate => Quinolinate. Quinolinate + 2 H2O + Orthophosphate <=> Iminoaspartate + Glycerone phosphate (R04292, EC 2.5.1.72). Catalysed by quinolinate synthase: nadA (J2N86_11210).
3. Quinolinate => Nicotinate D-ribonucleotide. Nicotinate D-ribonucleotide + Diphosphate + CO2 <=> Quinolinate + 5-Phospho-alpha-D-ribose 1-diphosphate (R03348, EC 2.4.2.19). Catalysed by nicotinate-nucleotide pyrophosphorylase (carboxylating): nadC (J2N86_11180).
4. Nicotinate D-ribonucleotide => Deamino-NAD+. ATP + Nicotinate D-ribonucleotide <=> Diphosphate + Deamino-NAD+ (R03005, EC 2.7.7.18). Catalysed by nicotinate-nucleotide adenylyltransferase: nadD (J2N86_07270).
5. Deamino-NAD+ => NAD+. ATP + Deamino-NAD+ + L-Glutamine + H2O <=> AMP + Diphosphate + NAD+ + L-Glutamate (R00257, EC 6.3.5.1). Catalysed by NAD+ synthase (glutamine-hydrolysing): J2N86_05365.

Coenzyme A biosynthesis, pantothenate => CoA (module M00120, complete in this genome)
1. Pantothenate => D-4'-Phosphopantothenate. ATP + Pantothenate <=> ADP + D-4'-Phosphopantothenate (R03018, EC 2.7.1.33). Catalysed by type III pantothenate kinase: J2N86_05515.
2. D-4'-Phosphopantothenate => (R)-4'-Phosphopantothenoyl-L-cysteine. CTP + D-4'-Phosphopantothenate + L-Cysteine <=> CMP + Diphosphate + (R)-4'-Phosphopantothenoyl-L-cysteine (R04231, EC 6.3.2.5). Catalysed by phosphopantothenoylcysteine decarboxylase / phosphopantothenate---cysteine ligase: coaBC (J2N86_03550).
3. (R)-4'-Phosphopantothenoyl-L-cysteine => Pantetheine 4'-phosphate. (R)-4'-Phosphopantothenoyl-L-cysteine <=> Pantetheine 4'-phosphate + CO2 (R03269, EC 4.1.1.36). Catalysed by phosphopantothenoylcysteine decarboxylase / phosphopantothenate---cysteine ligase: coaBC.
4. Pantetheine 4'-phosphate => Dephospho-CoA. ATP + Pantetheine 4'-phosphate <=> Diphosphate + Dephospho-CoA (R03035, EC 2.7.7.3). Catalysed by pantetheine-phosphate adenylyltransferase: coaD (J2N86_03360).
5. Dephospho-CoA => CoA. ATP + Dephospho-CoA <=> ADP + CoA (R00130, EC 2.7.1.24). Catalysed by dephospho-CoA kinase: J2N86_08150.

Biotin biosynthesis, pimeloyl-ACP/CoA => biotin (module M00123, complete in this genome)
1. Pimeloyl-[acyl-carrier protein] => 8-Amino-7-oxononanoate. Pimeloyl-[acyl-carrier protein] + L-Alanine <=> 8-Amino-7-oxononanoate + Acyl-carrier protein + CO2 (R10124, EC 2.3.1.47). Catalysed by 8-amino-7-oxononanoate synthase: J2N86_08175.
2. New starting compound: Pimeloyl-CoA => 8-Amino-7-oxononanoate. Pimeloyl-CoA + L-Alanine <=> 8-Amino-7-oxononanoate + CoA + CO2 (R03210, EC 2.3.1.47). Catalysed by 8-amino-7-oxononanoate synthase: J2N86_08175.
3. 8-Amino-7-oxononanoate => 7,8-Diaminononanoate. S-Adenosyl-L-methionine + 8-Amino-7-oxononanoate <=> S-Adenosyl-4-methylthio-2-oxobutanoate + 7,8-Diaminononanoate (R03231, EC 2.6.1.62). Catalysed by adenosylmethionine---8-amino-7-oxononanoate aminotransferase: bioA (J2N86_08165).
4. 7,8-Diaminononanoate => Dethiobiotin. ATP + 7,8-Diaminononanoate + CO2 <=> ADP + Orthophosphate + Dethiobiotin (R03182, EC 6.3.3.3). Catalysed by dethiobiotin synthetase: bioD (J2N86_08185).
5. Dethiobiotin => Biotin. Dethiobiotin + Sulfur donor + 2 S-Adenosyl-L-methionine + 2 e- + 2 H+ <=> Biotin + 2 L-Methionine + 2 5'-Deoxyadenosine (R01078, EC 2.8.1.6). Catalysed by biotin synthase: bioB (J2N86_08170).

Adenine ribonucleotide biosynthesis, IMP => ADP,ATP (module M00049, complete in this genome)
1. IMP => N6-(1,2-Dicarboxyethyl)-AMP. GTP + IMP + L-Aspartate <=> GDP + Orthophosphate + N6-(1,2-Dicarboxyethyl)-AMP (R01135, EC 6.3.4.4). Catalysed by adenylosuccinate synthase: J2N86_02490.
2. N6-(1,2-Dicarboxyethyl)-AMP => AMP. N6-(1,2-Dicarboxyethyl)-AMP <=> Fumarate + AMP (R01083, EC 4.3.2.2). Catalysed by adenylosuccinate lyase: purB (J2N86_11200).
3. AMP => ADP. ATP + AMP <=> 2 ADP (R00127, EC 2.7.4.3). Catalysed by adenylate kinase: adk (J2N86_09260).
4. ADP => ATP. ATP + NDP <=> ADP + Nucleoside triphosphate (R00331, EC 2.7.4.6). Catalysed by nucleoside-diphosphate kinase: ndk.

Lipoic acid biosynthesis, plants and bacteria, octanoyl-ACP => dihydrolipoyl-E2/H (module M00881, complete in this genome)
1. Octanoyl-[acp] => [Lipoyl-carrier protein E2]-N6-octanoyl-L-lysine. Octanoyl-[acp] + Lipoyl-carrier protein E2 <=> [Lipoyl-carrier protein E2]-N6-octanoyl-L-lysine + Acyl-carrier protein (R12427, EC 2.3.1.181). Catalysed by lipoyl(octanoyl) transferase: lipB (J2N86_08035).
2. [Lipoyl-carrier protein E2]-N6-octanoyl-L-lysine => Enzyme N6-(dihydrolipoyl)lysine. [Lipoyl-carrier protein E2]-N6-octanoyl-L-lysine + [Fe-S] cluster scaffold protein carrying a [4Fe-4S]2+ cluster + 2 S-Adenosyl-L-methionine + 2 Reduced [2Fe-2S] ferredoxin + 8 H+ <=> Enzyme N6-(dihydrolipoyl)lysine + [Fe-S] cluster scaffold protein + 2 Hydrogen sulfide + 4 Fe2+ + 2 L-Methionine + 2 5'-Deoxyadenosine + 2 Oxidized [2Fe-2S] ferredoxin (R12423, EC 2.8.1.8). Catalysed by lipoyl synthase: lipA (J2N86_06190).
3. From the substrate of step 1: Octanoyl-[acp] => [Glycine cleavage system H]-N6-octanoyl-L-lysine. Octanoyl-[acp] + Glycine cleavage system H <=> [Glycine cleavage system H]-N6-octanoyl-L-lysine + Acyl-carrier protein (R12428, EC 2.3.1.181). Catalysed by lipoyl(octanoyl) transferase: lipB.
4. [Glycine cleavage system H]-N6-octanoyl-L-lysine => Dihydrolipoylprotein. [Glycine cleavage system H]-N6-octanoyl-L-lysine + [Fe-S] cluster scaffold protein carrying a [4Fe-4S]2+ cluster + 2 S-Adenosyl-L-methionine + 2 Reduced [2Fe-2S] ferredoxin + 8 H+ <=> Dihydrolipoylprotein + [Fe-S] cluster scaffold protein + 2 Hydrogen sulfide + 4 Fe2+ + 2 L-Methionine + 2 5'-Deoxyadenosine + 2 Oxidized [2Fe-2S] ferredoxin (R12424, EC 2.8.1.8). Catalysed by lipoyl synthase: lipA.

Glutathione biosynthesis, glutamate => glutathione (module M00118, complete in this genome)
1. L-Glutamate => gamma-L-Glutamyl-L-cysteine. ATP + L-Glutamate + L-Cysteine <=> ADP + Orthophosphate + gamma-L-Glutamyl-L-cysteine (R00894, EC 6.3.2.2). Catalysed by glutamate---cysteine ligase: gshA (J2N86_06600).
2. gamma-L-Glutamyl-L-cysteine => Glutathione. ATP + gamma-L-Glutamyl-L-cysteine + Glycine <=> ADP + Orthophosphate + Glutathione (R00497, EC 6.3.2.3). Catalysed by glutathione synthase: gshB (J2N86_06605).

Riboflavin biosynthesis, plants and bacteria, GTP => riboflavin/FMN/FAD (module M00125, partly present)
1. GTP => 2,5-Diamino-6-(5-phospho-D-ribosylamino)pyrimidin-4(3H)-one. GTP + 4 H2O <=> Formate + 2,5-Diamino-6-(5-phospho-D-ribosylamino)pyrimidin-4(3H)-one + 2 Orthophosphate (R00425, EC 3.5.4.25). Catalysed by 3,4-dihydroxy 2-butanone 4-phosphate synthase / GTP cyclohydrolase II: ribB (J2N86_06540).
2. 2,5-Diamino-6-(5-phospho-D-ribosylamino)pyrimidin-4(3H)-one => 5-Amino-6-(5'-phosphoribosylamino)uracil. 2,5-Diamino-6-(5-phospho-D-ribosylamino)pyrimidin-4(3H)-one + H2O <=> 5-Amino-6-(5'-phosphoribosylamino)uracil + Ammonia (R03459, EC 3.5.4.26). Catalysed by diaminohydroxyphosphoribosylaminopyrimidine deaminase / 5-amino-6-(5-phosphoribosylamino)uracil reductase: ribD (J2N86_06535).
3. 5-Amino-6-(5'-phosphoribosylamino)uracil => 5-Amino-6-(5'-phospho-D-ribitylamino)uracil. 5-Amino-6-(5'-phospho-D-ribitylamino)uracil + NADP+ <=> 5-Amino-6-(5'-phosphoribosylamino)uracil + NADPH + H+ (R03458, EC 1.1.1.193). Catalysed by diaminohydroxyphosphoribosylaminopyrimidine deaminase / 5-amino-6-(5-phosphoribosylamino)uracil reductase: ribD.
4. 5-Amino-6-(5'-phospho-D-ribitylamino)uracil => 5-Amino-6-(1-D-ribitylamino)uracil. Reaction R07280. No gene is listed for this step.
5. New starting compound: D-Ribulose 5-phosphate => L-3,4-Dihydroxybutan-2-one 4-phosphate. D-Ribulose 5-phosphate <=> L-3,4-Dihydroxybutan-2-one 4-phosphate + Formate (R07281, EC 4.1.99.12). Catalysed by 3,4-dihydroxy 2-butanone 4-phosphate synthase / GTP cyclohydrolase II: ribB.
6. 5-Amino-6-(1-D-ribitylamino)uracil + L-3,4-Dihydroxybutan-2-one 4-phosphate => 6,7-Dimethyl-8-(D-ribityl)lumazine. 5-Amino-6-(1-D-ribitylamino)uracil + L-3,4-Dihydroxybutan-2-one 4-phosphate <=> 6,7-Dimethyl-8-(D-ribityl)lumazine + 2 H2O + Orthophosphate (R04457, EC 2.5.1.78). Catalysed by 6,7-dimethyl-8-ribityllumazine synthase: J2N86_12805.
7. 6,7-Dimethyl-8-(D-ribityl)lumazine => Riboflavin. 2 6,7-Dimethyl-8-(D-ribityl)lumazine <=> Riboflavin + 5-Amino-6-(1-D-ribitylamino)uracil (R00066, EC 2.5.1.9). Catalysed by riboflavin synthase: ribE (J2N86_08800).
8. Riboflavin => FMN. ATP + Riboflavin <=> ADP + FMN (R00549, EC 2.7.1.26). Catalysed by riboflavin kinase / FMN adenylyltransferase: ribF (J2N86_10840).
9. FMN => FAD. ATP + FMN <=> Diphosphate + FAD (R00161, EC 2.7.7.2). Catalysed by riboflavin kinase / FMN adenylyltransferase: ribF.

Ubiquinone biosynthesis, prokaryotes, chorismate (+ polyprenyl-PP) => ubiquinol (module M00117, partly present)
1. Chorismate <=> 4-Hydroxybenzoate. Reaction R01302. No gene is listed for this step.
2. 4-Hydroxybenzoate + all-trans-Polyprenyl diphosphate => 4-Hydroxy-3-polyprenylbenzoate. all-trans-Polyprenyl diphosphate + 4-Hydroxybenzoate <=> 4-Hydroxy-3-polyprenylbenzoate + Diphosphate (R05000, EC 2.5.1.39). Catalysed by 4-hydroxybenzoate polyprenyltransferase: ubiA (J2N86_09165).
3. 4-Hydroxy-3-polyprenylbenzoate => 2-Polyprenylphenol. 2-Polyprenylphenol + CO2 <=> 4-Hydroxy-3-polyprenylbenzoate (R04985, EC 4.1.1.98). Catalysed by 4-hydroxy-3-polyprenylbenzoate decarboxylase: ubiD (J2N86_00425); flavin prenyltransferase: J2N86_08805.
4. 2-Polyprenylphenol => 2-Polyprenyl-6-hydroxyphenol. 2-Polyprenylphenol + NADPH + H+ + Oxygen <=> 2-Polyprenyl-6-hydroxyphenol + NADP+ + H2O (R08768, EC 1.14.13.240). Catalysed by 2-polyprenylphenol 6-hydroxylase: J2N86_13085.
5. 2-Polyprenyl-6-hydroxyphenol => 2-Polyprenyl-6-methoxyphenol. 2-Polyprenyl-6-hydroxyphenol + S-Adenosyl-L-methionine <=> 2-Polyprenyl-6-methoxyphenol + S-Adenosyl-L-homocysteine (R08769, EC 2.1.1.222). Catalysed by 2-polyprenyl-6-hydroxyphenyl methylase / 3-demethylubiquinone-9 3-methyltransferase: ubiG (J2N86_08310).
6. 2-Polyprenyl-6-methoxyphenol => 2-Methoxy-6-all-trans-polyprenyl-1,4-benzoquinol. 2-Polyprenyl-6-methoxyphenol + Oxygen <=> 2-Methoxy-6-all-trans-polyprenyl-1,4-benzoquinol + H2O (R12658, EC 1.14.13.-). Catalysed by 2-octaprenyl-6-methoxyphenol hydroxylase: ubiH (J2N86_13090).
7. 2-Methoxy-6-all-trans-polyprenyl-1,4-benzoquinol => 5-Methoxy-2-methyl-3-(all-trans-polyprenyl)benzene-1,4-diol. S-Adenosyl-L-methionine + 2-Methoxy-6-all-trans-polyprenyl-1,4-benzoquinol <=> S-Adenosyl-L-homocysteine + 5-Methoxy-2-methyl-3-(all-trans-polyprenyl)benzene-1,4-diol (R09737, EC 2.1.1.201). Catalysed by demethylmenaquinone methyltransferase / 2-methoxy-6-polyprenyl-1,4-benzoquinol methylase: ubiE (J2N86_00565).
8. 5-Methoxy-2-methyl-3-(all-trans-polyprenyl)benzene-1,4-diol => 3-Demethylubiquinol. 5-Methoxy-2-methyl-3-(all-trans-polyprenyl)benzene-1,4-diol + Reduced acceptor + Oxygen <=> 3-Demethylubiquinol + Acceptor + H2O (R12067, EC 1.14.99.60). Catalysed by 3-demethoxyubiquinol 3-hydroxylase: coq7 (J2N86_00240).
9. 3-Demethylubiquinol => Ubiquinol. S-Adenosyl-L-methionine + 3-Demethylubiquinol <=> S-Adenosyl-L-homocysteine + Ubiquinol (R12657, EC 2.1.1.64). Catalysed by 2-polyprenyl-6-hydroxyphenyl methylase / 3-demethylubiquinone-9 3-methyltransferase: ubiG.

Tetrahydrofolate biosynthesis, mediated by ribA and trpF, GTP => THF (module M00840, partly present)
1. GTP => 2,5-Diamino-6-(5-phospho-D-ribosylamino)pyrimidin-4(3H)-one. Reaction R00425 (ribB), as in step 1 of module M00125.
2. 2,5-Diamino-6-(5-phospho-D-ribosylamino)pyrimidin-4(3H)-one => Dihydroneopterin phosphate. Reaction R11072. No gene is listed for this step.
3. Dihydroneopterin phosphate => 7,8-Dihydroneopterin. Reaction R04621. No gene is listed for this step.
4. 7,8-Dihydroneopterin => 6-(Hydroxymethyl)-7,8-dihydropterin. 7,8-Dihydroneopterin <=> Glycolaldehyde + 6-(Hydroxymethyl)-7,8-dihydropterin (R03504, EC 4.1.2.25). Catalysed by 7,8-dihydroneopterin aldolase/epimerase/oxygenase: folB (J2N86_11825).
5. 6-(Hydroxymethyl)-7,8-dihydropterin => 6-Hydroxymethyl-7,8-dihydropterin diphosphate. ATP + 6-(Hydroxymethyl)-7,8-dihydropterin <=> AMP + 6-Hydroxymethyl-7,8-dihydropterin diphosphate (R03503, EC 2.7.6.3). Catalysed by 2-amino-4-hydroxy-6-hydroxymethyldihydropteridine diphosphokinase: folK (J2N86_07940).
6. From the product of step 4: 6-(Hydroxymethyl)-7,8-dihydropterin => Dihydropteroate. 6-(Hydroxymethyl)-7,8-dihydropterin + 4-Aminobenzoate <=> Dihydropteroate + H2O (R03066, EC 2.5.1.15). Catalysed by dihydropteroate synthase: folP (J2N86_12550).
7. From the product of step 5: 6-Hydroxymethyl-7,8-dihydropterin diphosphate => Dihydropteroate. 6-Hydroxymethyl-7,8-dihydropterin diphosphate + 4-Aminobenzoate <=> Diphosphate + Dihydropteroate (R03067, EC 2.5.1.15). Catalysed by dihydropteroate synthase: folP.
8. Dihydropteroate => Dihydrofolate. ATP + Dihydropteroate + L-Glutamate <=> ADP + Orthophosphate + Dihydrofolate (R02237, EC 6.3.2.12, 6.3.2.17). Catalysed by dihydrofolate synthase / folylpolyglutamate synthase: folC (J2N86_07235).
9. Dihydrofolate <=> Tetrahydrofolate. Tetrahydrofolate + NAD+ <=> Dihydrofolate + NADH + H+ (R00936, EC 1.5.1.3). Catalysed by dihydrofolate reductase: J2N86_01300. Alternatively: Tetrahydrofolate + NADP+ <=> Dihydrofolate + NADPH + H+ (R00939, EC 1.5.1.3). Catalysed by dihydrofolate reductase: J2N86_01300.

De novo pyrimidine biosynthesis, glutamine (+ PRPP) => UMP (module M00051, partly present)
1. L-Glutamine => Carbamoyl phosphate. 2 ATP + L-Glutamine + HCO3- + H2O <=> 2 ADP + Orthophosphate + L-Glutamate + Carbamoyl phosphate (R00575, EC 6.3.5.5). Catalysed by carbamoyl-phosphate synthase large subunit: carB (J2N86_03460); carbamoyl-phosphate synthase small subunit: carA (J2N86_11795).
2. Carbamoyl phosphate => N-Carbamoyl-L-aspartate. Carbamoyl phosphate + L-Aspartate <=> Orthophosphate + N-Carbamoyl-L-aspartate (R01397, EC 2.1.3.2). Catalysed by aspartate carbamoyltransferase catalytic subunit: J2N86_02320.
3. N-Carbamoyl-L-aspartate => (S)-Dihydroorotate. (S)-Dihydroorotate + H2O <=> N-Carbamoyl-L-aspartate (R01993, EC 3.5.2.3). Catalysed by dihydroorotase: pyrC (J2N86_00310).
4. (S)-Dihydroorotate => Orotate. (S)-Dihydroorotate + Quinone <=> Orotate + Hydroquinone (R01868, EC 1.3.5.2). Catalysed by dihydroorotate dehydrogenase: J2N86_06730.
5. Orotate + 5-Phospho-alpha-D-ribose 1-diphosphate => Orotidine 5'-phosphate. Orotidine 5'-phosphate + Diphosphate <=> Orotate + 5-Phospho-alpha-D-ribose 1-diphosphate (R01870, EC 2.4.2.10). Catalysed by orotate phosphoribosyltransferase: pyrE (J2N86_10000).
6. Orotidine 5'-phosphate => UMP. Orotidine 5'-phosphate <=> UMP + CO2 (R00965, EC 4.1.1.23). Catalysed by orotidine-5'-phosphate decarboxylase: pyrF (J2N86_09195).

Pyridoxal phosphate biosynthesis, erythrose-4P => pyridoxal-P (module M00124, partly present)
1. D-Erythrose 4-phosphate <=> 4-Phospho-D-erythronate. Reaction R01825. No gene is listed for this step.
2. 4-Phospho-D-erythronate <=> 2-Oxo-3-hydroxy-4-phosphobutanoate. 4-Phospho-D-erythronate + NAD+ <=> 2-Oxo-3-hydroxy-4-phosphobutanoate + NADH + H+ (R04210, EC 1.1.1.290). Catalysed by erythronate-4-phosphate dehydrogenase: J2N86_05550.
3. 2-Oxo-3-hydroxy-4-phosphobutanoate <=> O-Phospho-4-hydroxy-L-threonine. O-Phospho-4-hydroxy-L-threonine + 2-Oxoglutarate <=> 2-Oxo-3-hydroxy-4-phosphobutanoate + L-Glutamate (R05085, EC 2.6.1.52). Catalysed by phosphoserine aminotransferase: serC (J2N86_09230).
4. O-Phospho-4-hydroxy-L-threonine => 2-Amino-3-oxo-4-phosphonooxybutyrate. O-Phospho-4-hydroxy-L-threonine + NAD+ <=> 2-Amino-3-oxo-4-phosphonooxybutyrate + NADH + H+ (R05681, EC 1.1.1.262). Catalysed by 4-hydroxythreonine-4-phosphate dehydrogenase: pdxA (J2N86_01295).
5. 2-Amino-3-oxo-4-phosphonooxybutyrate => 3-Amino-2-oxopropyl phosphate. 2-Amino-3-oxo-4-phosphonooxybutyrate <=> 3-Amino-2-oxopropyl phosphate + CO2 (R07406, EC 1.1.1.262). Catalysed by 4-hydroxythreonine-4-phosphate dehydrogenase: pdxA.
6. 3-Amino-2-oxopropyl phosphate => Pyridoxine phosphate. 3-Amino-2-oxopropyl phosphate + 1-Deoxy-D-xylulose 5-phosphate <=> Pyridoxine phosphate + Orthophosphate + 2 H2O (R05838, EC 2.6.99.2). Catalysed by pyridoxine 5-phosphate synthase: pdxJ (J2N86_10790).
7. Pyridoxine phosphate => Pyridoxal phosphate. Pyridoxine phosphate + Oxygen <=> Hydrogen peroxide + Pyridoxal phosphate (R00278, EC 1.4.3.5). Catalysed by pyridoxamine 5'-phosphate oxidase: pdxH (J2N86_03285).

C1-unit interconversion, prokaryotes (module M00140, partly present)
1. Tetrahydrofolate => 5,10-Methylenetetrahydrofolate. 5,10-Methylenetetrahydrofolate + Glycine + H2O <=> Tetrahydrofolate + L-Serine (R00945, EC 2.1.2.1). Catalysed by glycine hydroxymethyltransferase: J2N86_05325.
2. 5,10-Methylenetetrahydrofolate <=> 5,10-Methenyltetrahydrofolate. 5,10-Methylenetetrahydrofolate + NADP+ <=> 5,10-Methenyltetrahydrofolate + NADPH (R01220, EC 1.5.1.5). Catalysed by methylenetetrahydrofolate dehydrogenase (NADP+) / methenyltetrahydrofolate cyclohydrolase: folD (J2N86_07115).
3. 5,10-Methenyltetrahydrofolate <=> 10-Formyltetrahydrofolate. 5,10-Methenyltetrahydrofolate + H2O <=> 10-Formyltetrahydrofolate + H+ (R01655, EC 3.5.4.9). Catalysed by methylenetetrahydrofolate dehydrogenase (NADP+) / methenyltetrahydrofolate cyclohydrolase: folD.
4. 10-Formyltetrahydrofolate => Tetrahydrofolate. Reaction R00943. No gene is listed for this step.

Pantothenate biosynthesis, valine/L-aspartate => pantothenate (module M00119, partly present)
1. L-Valine <=> 3-Methyl-2-oxobutanoic acid. Reaction R01214. No gene is listed for this step.
2. 3-Methyl-2-oxobutanoic acid => 2-Dehydropantoate. 5,10-Methylenetetrahydrofolate + 3-Methyl-2-oxobutanoic acid + H2O <=> Tetrahydrofolate + 2-Dehydropantoate (R01226, EC 2.1.2.11). Catalysed by 3-methyl-2-oxobutanoate hydroxymethyltransferase: panB (J2N86_03180).
3. 2-Dehydropantoate => (R)-Pantoate. Reaction R02472. No gene is listed for this step.
4. New starting compound: L-Aspartate => beta-Alanine. L-Aspartate <=> beta-Alanine + CO2 (R00489, EC 4.1.1.11). Catalysed by aspartate 1-decarboxylase: J2N86_00455.
5. (R)-Pantoate + beta-Alanine => Pantothenate. ATP + (R)-Pantoate + beta-Alanine <=> AMP + Diphosphate + Pantothenate (R02473, EC 6.3.2.1). Catalysed by pantoate--beta-alanine ligase: panC (J2N86_03175).

Further reactions
  Uroporphyrinogen III => Precorrin 2. 2 S-Adenosyl-L-methionine + Uroporphyrinogen III <=> 2 S-Adenosyl-L-homocysteine + Precorrin 2 (R03194, EC 2.1.1.107). Catalysed by uroporphyrin-III C-methyltransferase: J2N86_02810.
  1,4-Dihydroxy-2-naphthoyl-CoA => 1,4-Dihydroxy-2-naphthoate. 1,4-Dihydroxy-2-naphthoyl-CoA + H2O <=> 1,4-Dihydroxy-2-naphthoate + CoA (R07262, EC 3.1.2.28). Catalysed by 1,4-dihydroxy-2-naphthoyl-CoA hydrolase: J2N86_12040.
  4-Amino-2-methyl-5-(phosphooxymethyl)pyrimidine => 4-Amino-5-hydroxymethyl-2-methylpyrimidine diphosphate. ATP + 4-Amino-2-methyl-5-(phosphooxymethyl)pyrimidine <=> ADP + 4-Amino-5-hydroxymethyl-2-methylpyrimidine diphosphate (R04509, EC 2.7.4.7). Catalysed by hydroxymethylpyrimidine/phosphomethylpyrimidine kinase: thiD (J2N86_11090); hydroxymethylpyrimidine kinase / phosphomethylpyrimidine kinase / thiamine-phosphate diphosphorylase: thiE (J2N86_06295).
  4-Amino-5-hydroxymethyl-2-methylpyrimidine diphosphate + 2-(2-Carboxy-4-methylthiazol-5-yl)ethyl phosphate => Thiamin monophosphate. 4-Amino-5-hydroxymethyl-2-methylpyrimidine diphosphate + 2-(2-Carboxy-4-methylthiazol-5-yl)ethyl phosphate <=> Thiamin monophosphate + Diphosphate + CO2 (R10712, EC 2.5.1.3). Catalysed by hydroxymethylpyrimidine kinase / phosphomethylpyrimidine kinase / thiamine-phosphate diphosphorylase: thiE.
  Thiamin monophosphate => Thiamin diphosphate. ATP + Thiamin monophosphate <=> ADP + Thiamin diphosphate (R00617, EC 2.7.4.16). Catalysed by thiamine-monophosphate kinase: thiL (J2N86_05340).
  Demethylmenaquinol => Menaquinol. Demethylmenaquinol + S-Adenosyl-L-methionine <=> Menaquinol + S-Adenosyl-L-homocysteine (R09736, EC 2.1.1.163). Catalysed by demethylmenaquinone methyltransferase / 2-methoxy-6-polyprenyl-1,4-benzoquinol methylase: ubiE.
  Coproporphyrin III => Fe-coproporphyrin III. Fe-coproporphyrin III + 2 H+ <=> Coproporphyrin III + Fe2+ (R11329, EC 4.99.1.9). Catalysed by protoporphyrin/coproporphyrin ferrochelatase: hemH.
  L-Kynurenine => 3-Hydroxy-L-kynurenine. L-Kynurenine + Oxygen + NADPH + H+ <=> 3-Hydroxy-L-kynurenine + NADP+ + H2O (R01960, EC 1.14.13.9). Catalysed by kynurenine 3-monooxygenase: J2N86_03730.
  D-Glucose 1-phosphate => UDP-glucose. UTP + D-Glucose 1-phosphate <=> Diphosphate + UDP-glucose (R00289, EC 2.7.7.9). Catalysed by UTP--glucose-1-phosphate uridylyltransferase: J2N86_11440.
  Thiamine => Thiamin diphosphate. ATP + Thiamine <=> AMP + Thiamin diphosphate (R00619, EC 2.7.6.2). Catalysed by thiamine pyrophosphokinase: J2N86_11945.
  Pyridoxal phosphate => 4-Amino-2-methyl-5-(phosphooxymethyl)pyrimidine. Pyridoxal phosphate + L-Histidine <=> 4-Amino-2-methyl-5-(phosphooxymethyl)pyrimidine (R10686). Catalysed by pyrimidine precursor biosynthesis enzyme: J2N86_04960.
  8-Amino-7-(carboxyamino)nonanoate => Dethiobiotin. 8-Amino-7-(carboxyamino)nonanoate + ATP <=> Dethiobiotin + ADP + Orthophosphate (R12934, EC 6.3.3.3). Catalysed by dethiobiotin synthetase: bioD.
  Chorismate => 4-Amino-4-deoxychorismate. Chorismate + L-Glutamine <=> 4-Amino-4-deoxychorismate + L-Glutamate (R01716, EC 2.6.1.85). Catalysed by para-aminobenzoate synthetase component I: pabB (J2N86_07855).
  4-Amino-4-deoxychorismate => 4-Aminobenzoate. 4-Amino-4-deoxychorismate <=> 4-Aminobenzoate + Pyruvate (R05553, EC 4.1.3.38). Catalysed by 4-amino-4-deoxychorismate lyase: J2N86_02350.
  Phylloquinone => Phylloquinol. Phylloquinone + NADH + H+ <=> Phylloquinol + NAD+ (R03816, EC 1.6.5.2). Catalysed by NAD(P)H dehydrogenase (quinone): wrbA (J2N86_01095), wrbA (J2N86_12105).
  Heme => Heme O. Heme + H2O + trans,trans-Farnesyl diphosphate <=> Heme O + Diphosphate (R07411, EC 2.5.1.141). Catalysed by heme o synthase: J2N86_01920.
  Heme O => Heme A. Heme O + H2O + 2 Acceptor <=> Heme A + 2 Reduced acceptor (R07412, EC 1.17.99.9). Catalysed by heme a synthase: J2N86_01915.
  GTP => 7,8-Dihydroneopterin 3'-triphosphate. GTP + H2O <=> 7,8-Dihydroneopterin 3'-triphosphate + Formate (R00424, EC 3.5.4.16). Catalysed by GTP cyclohydrolase IA: folE (J2N86_05915), folE (J2N86_12415).
  7,8-Dihydroneopterin 3'-triphosphate => 6-Pyruvoyltetrahydropterin. 7,8-Dihydroneopterin 3'-triphosphate <=> 6-Pyruvoyltetrahydropterin + Triphosphate (R04286, EC 4.2.3.12). Catalysed by 6-pyruvoyltetrahydropterin/6-carboxytetrahydropterin synthase: J2N86_00710.
  4-Methyl-5-(2-phosphooxyethyl)thiazole + 4-Amino-5-hydroxymethyl-2-methylpyrimidine diphosphate => Thiamin monophosphate. 4-Amino-5-hydroxymethyl-2-methylpyrimidine diphosphate + 4-Methyl-5-(2-phosphooxyethyl)thiazole <=> Diphosphate + Thiamin monophosphate (R03223, EC 2.5.1.3). Catalysed by hydroxymethylpyrimidine kinase / phosphomethylpyrimidine kinase / thiamine-phosphate diphosphorylase: thiE.
  Menaquinone => Menaquinol. Menaquinone + H+ + NADH <=> Menaquinol + NAD+ (R02964, EC 1.6.5.2). Catalysed by NAD(P)H dehydrogenase (quinone): wrbA.
  NAD+ => NADP+. ATP + NAD+ <=> ADP + NADP+ (R00104, EC 2.7.1.23). Catalysed by NAD+ kinase: J2N86_12760.
  Dihydrofolate <=> Folate. Dihydrofolate + NAD+ <=> Folate + NADH + H+ (R02235, EC 1.5.1.3). Catalysed by dihydrofolate reductase: J2N86_01300.
  Folate => Tetrahydrofolate. Tetrahydrofolate + 2 NAD+ <=> Folate + 2 NADH + 2 H+ (R00937, EC 1.5.1.3). Catalysed by dihydrofolate reductase: J2N86_01300.
  Tetrahydrofolate <=> THF-L-glutamate. ATP + Tetrahydrofolate + L-Glutamate <=> ADP + Orthophosphate + THF-L-glutamate (R00942, EC 6.3.2.17). Catalysed by dihydrofolate synthase / folylpolyglutamate synthase: folC.
  Folate => Tetrahydrofolate. Tetrahydrofolate + 2 NADP+ <=> Folate + 2 NADPH + 2 H+ (R00940, EC 1.5.1.3). Catalysed by dihydrofolate reductase: J2N86_01300.
  Dihydrofolate <=> Folate. Dihydrofolate + NADP+ <=> Folate + NADPH + H+ (R02236, EC 1.5.1.3). Catalysed by dihydrofolate reductase: J2N86_01300.
  UDP-glucuronate <=> UDP-D-galacturonate (R01385, EC 5.1.3.6). Catalysed by UDP-glucuronate 4-epimerase: J2N86_00915.
  4-Amino-5-hydroxymethyl-2-methylpyrimidine => 4-Amino-2-methyl-5-(phosphooxymethyl)pyrimidine. ATP + 4-Amino-5-hydroxymethyl-2-methylpyrimidine <=> ADP + 4-Amino-2-methyl-5-(phosphooxymethyl)pyrimidine (R03471, EC 2.7.1.49). Catalysed by hydroxymethylpyrimidine/phosphomethylpyrimidine kinase: thiD; hydroxymethylpyrimidine kinase / phosphomethylpyrimidine kinase / thiamine-phosphate diphosphorylase: thiE.
  5-(2-Hydroxyethyl)-4-methylthiazole => 4-Methyl-5-(2-phosphooxyethyl)thiazole. ATP + 5-(2-Hydroxyethyl)-4-methylthiazole <=> ADP + 4-Methyl-5-(2-phosphooxyethyl)thiazole (R04448, EC 2.7.1.50). Catalysed by hydroxyethylthiazole kinase: thiM (J2N86_11085).
  Enzyme N6-(dihydrolipoyl)lysine <=> Enzyme N6-(lipoyl)lysine. Enzyme N6-(dihydrolipoyl)lysine + NAD+ <=> Enzyme N6-(lipoyl)lysine + NADH + H+ (R07618, EC 1.8.1.4). Catalysed by dihydrolipoyl dehydrogenase: lpdA (J2N86_08080).
  L-Methionine => S-Adenosyl-L-methionine. Orthophosphate + Diphosphate + S-Adenosyl-L-methionine <=> ATP + L-Methionine + H2O (R00177, EC 2.5.1.6). Catalysed by S-adenosylmethionine synthetase: J2N86_11790.
  Nicotinamide => Nicotinate. Nicotinamide + H2O <=> Nicotinate + Ammonia (R01268, EC 3.5.1.19). Catalysed by nicotinamidase/pyrazinamidase: pncA (J2N86_04760).
  Nicotinate => Nicotinate D-ribonucleotide. Nicotinate D-ribonucleotide + Diphosphate + ADP + Orthophosphate <=> Nicotinate + 5-Phospho-alpha-D-ribose 1-diphosphate + ATP + H2O + H+ (R01724, EC 6.3.4.21). Catalysed by nicotinate phosphoribosyltransferase: J2N86_04765.
  Biopterin => Tetrahydrobiopterin. Tetrahydrobiopterin + 2 NADP+ <=> Biopterin + 2 NADPH + 2 H+ (R01812, EC 1.5.1.33). Catalysed by pteridine reductase: J2N86_00700.
  3-(4-Hydroxyphenyl)pyruvate => Homogentisate. 3-(4-Hydroxyphenyl)pyruvate + Oxygen <=> Homogentisate + CO2 (R02521, EC 1.13.11.27). Catalysed by 4-hydroxyphenylpyruvate dioxygenase: hppD (J2N86_04640).
  L-Cysteine => [Enzyme]-S-sulfanylcysteine. [Enzyme]-cysteine + L-Cysteine <=> [Enzyme]-S-sulfanylcysteine + L-Alanine (R07460, EC 2.8.1.7). Catalysed by cysteine desulfurase: J2N86_07470.
  Biopterin => 7,8-Dihydrobiopterin. 7,8-Dihydrobiopterin + NADP+ <=> Biopterin + NADPH + H+ (R12644, EC 1.5.1.33). Catalysed by pteridine reductase: J2N86_00700.
  7,8-Dihydrobiopterin => Tetrahydrobiopterin. Tetrahydrobiopterin + NADP+ <=> 7,8-Dihydrobiopterin + NADPH + H+ (R11765, EC 1.5.1.3, 1.5.1.33). Catalysed by dihydrofolate reductase: J2N86_01300; pteridine reductase: J2N86_00700.
  THF-polyglutamate <=> THF-polyglutamate. ATP + THF-polyglutamate(n) + L-Glutamate <=> ADP + Orthophosphate + THF-polyglutamate(n+1) (R04241, EC 6.3.2.17). Catalysed by dihydrofolate synthase / folylpolyglutamate synthase: folC.

Modules complete in this genome
  Adenine ribonucleotide biosynthesis, IMP => ADP,ATP (M00049)
  Pyrimidine ribonucleotide biosynthesis, UMP => UDP/UTP,CDP/CTP (M00052)
  NAD biosynthesis, aspartate => quinolinate => NAD (M00115)
  Glutathione biosynthesis, glutamate => glutathione (M00118)
  Coenzyme A biosynthesis, pantothenate => CoA (M00120)
  Heme biosynthesis, plants and bacteria, glutamate => heme (M00121)
  Biotin biosynthesis, pimeloyl-ACP/CoA => biotin (M00123)
  Pimeloyl-ACP biosynthesis, BioC-BioH pathway, malonyl-ACP => pimeloyl-ACP (M00572)
  Lipoic acid biosynthesis, plants and bacteria, octanoyl-ACP => dihydrolipoyl-E2/H (M00881)
